46228.0 (lanl/friendlyNets): Glycerophospholipid metabolism
Organism: [Ruminococcus] lactaris
5 reactions and 2 genes.
The model file names no subsystems; reactions are grouped by the subsystem or pathway that their identifiers have in BiGG, VMH, KEGG or MetaCyc, so a group may be only a fragment of its pathway.

1. sn-Glycero-3-phosphocholine glycerophosphohydrolase, EC 3.1.4.2, 3.1.4.46
   Glycerophosphocholine + H2O → Choline + H+ + Glycerol-3-phosphate  (cytosol)
   Genes: WP_023921941.1

2. sn-Glycerol-3-phosphate:NADP+ 2-oxidoreductase, EC 1.1.1.94
   NADP + Glycerol-3-phosphate ⇌ NADPH + H+ + Glycerone-phosphate  (cytosol)
   Genes: WP_270188067.1

3. sn-Glycerol-3-phosphate:NAD+ 2-oxidoreductase, EC 1.1.1.8, 1.1.1.94
   NAD + Glycerol-3-phosphate ⇌ NADH + H+ + Glycerone-phosphate  (cytosol)
   Genes: WP_270188067.1

4. CDPglycerol phosphoglycerohydrolase, EC 3.6.1.16
   CMP + 2 H+ + Glycerol-3-phosphate → H2O + CDPglycerol  (cytosol)

5. sn-Glycero-3-phosphoethanolamine glycerophosphohydrolase, EC 3.1.4.2, 3.1.4.46
   H2O + Glycerophosphoethanolamine → Aminoethanol + H+ + Glycerol-3-phosphate  (cytosol)
   Genes: WP_023921941.1

Genes: WP_270188067.1, WP_023921941.1